# De Novo Triacylglycerol Biosynthesis TG(22:0/a-13:0/a-25:0) (SMP0109917, PW110960)

Organism: Bos taurus
Category: Metabolic

## Reactions
1. NADH + Dihydroxyacetone phosphate + Hydrogen Ion => NAD + Glycerol 3-phosphate; catalysed by Glycerol-3-phosphate dehydrogenase [NAD(+)], cytoplasmic (GPD1)
2. Docosanoyl-CoA + Glycerol 3-phosphate => Coenzyme A + LPA(22:0/0:0); catalysed by Dihydroxyacetone phosphate acyltransferase (GNPAT)
3. Transport: LPA(22:0/0:0) [Mitochondrial Outer Membrane] => LPA(22:0/0:0) [Endoplasmic Reticulum Membrane]
4. Anteisotridecanoyl-CoA + LPA(22:0/0:0) => Coenzyme A + PA(22:0/a-13:0); catalysed by 1-acyl-sn-glycerol-3-phosphate acyltransferase alpha (AGPAT1)
5. PA(22:0/a-13:0) + Water => Phosphate + DG(22:0/a-13:0/0:0); catalysed by Lipin 1 (LPIN1)
6. Anteisopentacosanoyl-CoA + DG(22:0/a-13:0/0:0) => Coenzyme A + TG(22:0/a-13:0/a-25:0); catalysed by Diacylglycerol O-acyltransferase 1 (DGAT1)

## Linked pathways
Glycolysis via Dihydroxyacetone phosphate

## Proteins
Glycerol-3-phosphate dehydrogenase [NAD(+)], cytoplasmic (GPD1, Q5EA88); Dihydroxyacetone phosphate acyltransferase (GNPAT, A4IF87); Lipin 1 (LPIN1, E1BPE8); Diacylglycerol O-acyltransferase 1 (DGAT1, Q8MK44); 1-acyl-sn-glycerol-3-phosphate acyltransferase alpha (AGPAT1, Q95JH2)

## Metabolites
Anteisopentacosanoyl-CoA; Anteisotridecanoyl-CoA; Coenzyme A; DG(22:0/a-13:0/0:0); Dihydroxyacetone phosphate; Docosanoyl-CoA; Glycerol 3-phosphate; Hydrogen Ion; LPA(22:0/0:0); NAD; NADH; PA(22:0/a-13:0); Phosphate; TG(22:0/a-13:0/a-25:0); Water

## Description
A triglyceride (TG, triacylglycerol, TAG, or triacylglyceride) is an ester derived from glycerol and three fatty acids. Triglycerides are the main constituents of body fat in humans and other animals, as well as vegetable fat. They are also present in the blood to enable the bidirectional transference of adipose fat and blood glucose from the liver, and are a major component of human skin oils (Wikipedia). De novo biosynthesis of triglycerides is also known as the phosphatidic acid pathway, and it is mainly associated with the liver and adipose tissue. All membrane-localized enzymes are coloured dark green in the image. First, dihydroxyacetone phosphate (or glycerone phosphate) from glycolysis is used by the cytosolic enzyme glycerol-3-phosphate dehydrogenase [NAD(+)] to synthesize sn-glycerol 3-phosphate. Second, the mitochondrial outer membrane enzyme glycerol-3-phosphate acyltransferase esterifies an acyl-group to the sn-1 position of sn-glycerol 3-phosphate to form 1-acyl-sn-glycerol 3-phosphate (lysophosphatidic acid or LPA). The next three steps are localized to the endoplasmic reticulum membrane. The enzyme 1-acyl-sn-glycerol-3-phosphate acyltransferase converts LPA into phosphatidic acid (1,2-diacyl-sn-glycerol 3-phosphate) by esterifying an acyl-group to the sn-2 position of the glycerol backbone. Next, magnesium-dependent phosphatidate phosphatase catalyzes the conversion of phosphatidic acid into diacylglycerol. Last, the enzyme diacylglycerol O-acyltransferase synthesizes triacylglycerol from diacylglycerol and a fatty acyl-CoA.